A KEGG organism pathway
Organism: Sphingomonas sp. J315 (Prokaryotes > Bacteria > Alphaproteobacteria > Sphingomonas)
Genes are placed on KEGG's reference pathway by orthology. The organism may not use every step.
Only part of this genome's gene assignments is listed here.

Reaction sequence 1 (genes listed for only part of it)
Step 1: IMP <=> N6-(1,2-Dicarboxyethyl)-AMP. Reaction R01135.
Step 2: N6-(1,2-Dicarboxyethyl)-AMP <=> AMP. N6-(1,2-Dicarboxyethyl)-AMP <=> Fumarate + AMP (R01083, EC 4.3.2.2). Catalysed by adenylosuccinate lyase: purB (LRS08_03490).
Step 3: AMP => ADP. Reaction R00127 or R00333.
Step 4: ADP <=> ATP. ATP + NDP <=> ADP + Nucleoside triphosphate (R00331, EC 2.7.4.6). Catalysed by nucleoside-diphosphate kinase: ndk (LRS08_13915).

Reaction sequence 2 (genes listed for only part of it)
Step 1: ADP <=> dADP. Reaction R02017.
Step 2: dADP <=> dATP. ATP + dADP <=> ADP + dATP (R01137, EC 2.7.4.6). Catalysed by nucleoside-diphosphate kinase: ndk.
Step 3: New starting compound: GDP <=> dGDP. Reaction R02019.
Step 4: dGDP <=> dGTP. ATP + dGDP <=> ADP + dGTP (R01857, EC 2.7.4.6). Catalysed by nucleoside-diphosphate kinase: ndk.
Step 5: New starting compound: CDP <=> dCDP. Reaction R02024.
Step 6: dCDP <=> dCTP. ATP + dCDP <=> ADP + dCTP (R02326, EC 2.7.4.6). Catalysed by nucleoside-diphosphate kinase: ndk.
Step 7: New starting compound: UDP <=> dUDP. Reaction R02018.
Step 8: dUDP <=> dUTP. ATP + dUDP <=> ADP + dUTP (R02331, EC 2.7.4.6). Catalysed by nucleoside-diphosphate kinase: ndk.

Reaction sequence 3 (genes listed for only part of it)
Step 1: UDP <=> dUDP. Reaction R02018.
Step 2: dUDP <=> dUTP. Reaction R02331 (ndk), as in step 8 of reaction sequence 2.
Step 3: dUTP <=> dUMP. dUTP + H2O <=> dUMP + Diphosphate (R02100, EC 3.6.1.23). Catalysed by dUTP diphosphatase: dut (LRS08_16375).
Step 4: dUMP <=> dTMP. Reaction R02101 or R06613.
Step 5: dTMP <=> dTDP. ATP + dTMP <=> ADP + dTDP (R02094, EC 2.7.4.9). Catalysed by dTMP kinase: tmk (LRS08_18950).
Step 6: dTDP <=> dTTP. ATP + dTDP <=> ADP + dTTP (R02093, EC 2.7.4.6). Catalysed by nucleoside-diphosphate kinase: ndk.

Reaction sequence 4 (genes listed for only part of it)
Step 1: IMP <=> Xanthosine 5'-phosphate. Reaction R01130.
Step 2: Xanthosine 5'-phosphate <=> GMP. ATP + Xanthosine 5'-phosphate + Ammonia <=> AMP + Diphosphate + GMP (R01230, EC 6.3.5.2). Catalysed by GMP synthase (glutamine-hydrolysing): guaA (LRS08_19345). Alternatively: ATP + Xanthosine 5'-phosphate + L-Glutamine + H2O <=> AMP + Diphosphate + GMP + L-Glutamate (R01231, EC 6.3.5.2). Catalysed by GMP synthase (glutamine-hydrolysing): guaA.
Step 3: GMP <=> GDP. Reaction R00332.
Step 4: GDP <=> GTP. ATP + GDP <=> ADP + GTP (R00330, EC 2.7.4.6). Catalysed by nucleoside-diphosphate kinase: ndk.

Reaction sequence 5 (genes listed for only part of it)
Step 1: L-Methionine <=> S-Adenosyl-L-methionine. Orthophosphate + Diphosphate + S-Adenosyl-L-methionine <=> ATP + L-Methionine + H2O (R00177, EC 2.5.1.6). Catalysed by S-adenosylmethionine synthetase: metK (LRS08_11170).
Step 2: S-Adenosyl-L-methionine <=> S-Adenosyl-L-homocysteine. Reaction R04858.
Step 3: S-Adenosyl-L-homocysteine <=> L-Homocysteine. S-Adenosyl-L-homocysteine + H2O <=> Adenosine + L-Homocysteine (R00192, EC 3.13.2.1). Catalysed by adenosylhomocysteinase: ahcY (LRS08_17865).
Step 4: L-Serine + L-Homocysteine <=> L-Cystathionine. Reaction R01290.

Further reactions
- Acetyl-[acyl-carrier protein] + Malonyl-[acyl-carrier protein] <=> Acetoacetyl-[acp]. Acetyl-[acyl-carrier protein] + Malonyl-[acyl-carrier protein] <=> Acetoacetyl-[acp] + CO2 + Acyl-carrier protein (R04355, EC 2.3.1.179). Catalysed by 3-oxoacyl-[acyl-carrier-protein] synthase II: fabF (LRS08_00350).
- But-2-enoyl-[acyl-carrier protein] <=> Butyryl-[acp]. Butyryl-[acp] + NAD+ <=> But-2-enoyl-[acyl-carrier protein] + NADH + H+ (R04429, EC 1.3.1.9). Catalysed by enoyl-[acyl-carrier protein] reductase I: fabI (LRS08_07335).
- But-2-enoyl-[acyl-carrier protein] <=> Butyryl-[acp]. Butyryl-[acp] + NADP+ <=> But-2-enoyl-[acyl-carrier protein] + NADPH + H+ (R04430, EC 1.3.1.10). Catalysed by enoyl-[acyl-carrier protein] reductase I: fabI.
- Butyryl-[acp] + Malonyl-[acyl-carrier protein] <=> 3-Oxohexanoyl-[acp]. Butyryl-[acp] + Malonyl-[acyl-carrier protein] <=> 3-Oxohexanoyl-[acp] + CO2 + Acyl-carrier protein (R04952, EC 2.3.1.179). Catalysed by 3-oxoacyl-[acyl-carrier-protein] synthase II: fabF.
- trans-Hex-2-enoyl-[acp] <=> Hexanoyl-[acp]. Hexanoyl-[acp] + NAD+ <=> trans-Hex-2-enoyl-[acp] + NADH + H+ (R04955, EC 1.3.1.9). Catalysed by enoyl-[acyl-carrier protein] reductase I: fabI.
- trans-Hex-2-enoyl-[acp] <=> Hexanoyl-[acp]. Hexanoyl-[acp] + NADP+ <=> trans-Hex-2-enoyl-[acp] + NADPH + H+ (R04956, EC 1.3.1.10). Catalysed by enoyl-[acyl-carrier protein] reductase I: fabI.
- Hexanoyl-[acp] + Malonyl-[acyl-carrier protein] <=> 3-Oxooctanoyl-[acp]. Hexanoyl-[acp] + Malonyl-[acyl-carrier protein] <=> 3-Oxooctanoyl-[acp] + CO2 + Acyl-carrier protein (R04957, EC 2.3.1.179). Catalysed by 3-oxoacyl-[acyl-carrier-protein] synthase II: fabF.
- trans-Oct-2-enoyl-[acp] <=> Octanoyl-[acp]. Octanoyl-[acp] + NAD+ <=> trans-Oct-2-enoyl-[acp] + NADH + H+ (R04958, EC 1.3.1.9). Catalysed by enoyl-[acyl-carrier protein] reductase I: fabI.
- trans-Oct-2-enoyl-[acp] <=> Octanoyl-[acp]. Octanoyl-[acp] + NADP+ <=> trans-Oct-2-enoyl-[acp] + NADPH + H+ (R04959, EC 1.3.1.10). Catalysed by enoyl-[acyl-carrier protein] reductase I: fabI.
- Octanoyl-[acp] + Malonyl-[acyl-carrier protein] <=> 3-Oxodecanoyl-[acp]. Octanoyl-[acp] + Malonyl-[acyl-carrier protein] <=> 3-Oxodecanoyl-[acp] + CO2 + Acyl-carrier protein (R04960, EC 2.3.1.179). Catalysed by 3-oxoacyl-[acyl-carrier-protein] synthase II: fabF.
- trans-Dec-2-enoyl-[acp] <=> Decanoyl-[acp]. Decanoyl-[acp] + NAD+ <=> trans-Dec-2-enoyl-[acp] + NADH + H+ (R04961, EC 1.3.1.9). Catalysed by enoyl-[acyl-carrier protein] reductase I: fabI.
- trans-Dec-2-enoyl-[acp] <=> Decanoyl-[acp]. Decanoyl-[acp] + NADP+ <=> trans-Dec-2-enoyl-[acp] + NADPH + H+ (R04962, EC 1.3.1.10). Catalysed by enoyl-[acyl-carrier protein] reductase I: fabI.
- Decanoyl-[acp] + Malonyl-[acyl-carrier protein] <=> 3-Oxododecanoyl-[acp]. Decanoyl-[acp] + Malonyl-[acyl-carrier protein] <=> 3-Oxododecanoyl-[acp] + CO2 + Acyl-carrier protein (R04963, EC 2.3.1.179). Catalysed by 3-oxoacyl-[acyl-carrier-protein] synthase II: fabF.
- trans-Dodec-2-enoyl-[acp] <=> Dodecanoyl-[acyl-carrier protein]. Dodecanoyl-[acyl-carrier protein] + NAD+ <=> trans-Dodec-2-enoyl-[acp] + NADH + H+ (R04724, EC 1.3.1.9). Catalysed by enoyl-[acyl-carrier protein] reductase I: fabI.
- trans-Dodec-2-enoyl-[acp] <=> Dodecanoyl-[acyl-carrier protein]. Dodecanoyl-[acyl-carrier protein] + NADP+ <=> trans-Dodec-2-enoyl-[acp] + NADPH + H+ (R04725, EC 1.3.1.10). Catalysed by enoyl-[acyl-carrier protein] reductase I: fabI.
- Dodecanoyl-[acyl-carrier protein] + Malonyl-[acyl-carrier protein] <=> 3-Oxotetradecanoyl-[acp]. Dodecanoyl-[acyl-carrier protein] + Malonyl-[acyl-carrier protein] <=> 3-Oxotetradecanoyl-[acp] + CO2 + Acyl-carrier protein (R04726, EC 2.3.1.179). Catalysed by 3-oxoacyl-[acyl-carrier-protein] synthase II: fabF.
- trans-Tetradec-2-enoyl-[acp] <=> Tetradecanoyl-[acp]. Tetradecanoyl-[acp] + NAD+ <=> trans-Tetradec-2-enoyl-[acp] + NADH + H+ (R04966, EC 1.3.1.9). Catalysed by enoyl-[acyl-carrier protein] reductase I: fabI.
- trans-Tetradec-2-enoyl-[acp] <=> Tetradecanoyl-[acp]. Tetradecanoyl-[acp] + NADP+ <=> trans-Tetradec-2-enoyl-[acp] + NADPH + H+ (R04967, EC 1.3.1.10). Catalysed by enoyl-[acyl-carrier protein] reductase I: fabI.
- Tetradecanoyl-[acp] + Malonyl-[acyl-carrier protein] <=> 3-Oxohexadecanoyl-[acp]. Tetradecanoyl-[acp] + Malonyl-[acyl-carrier protein] <=> 3-Oxohexadecanoyl-[acp] + CO2 + Acyl-carrier protein (R04968, EC 2.3.1.179). Catalysed by 3-oxoacyl-[acyl-carrier-protein] synthase II: fabF.
- trans-Hexadec-2-enoyl-[acp] <=> Hexadecanoyl-[acp]. Hexadecanoyl-[acp] + NAD+ <=> trans-Hexadec-2-enoyl-[acp] + NADH + H+ (R04969, EC 1.3.1.9). Catalysed by enoyl-[acyl-carrier protein] reductase I: fabI.
- trans-Hexadec-2-enoyl-[acp] <=> Hexadecanoyl-[acp]. Hexadecanoyl-[acp] + NADP+ <=> trans-Hexadec-2-enoyl-[acp] + NADPH + H+ (R04970, EC 1.3.1.10). Catalysed by enoyl-[acyl-carrier protein] reductase I: fabI.
- Acetyl-CoA <=> Malonyl-CoA. ATP + Acetyl-CoA + HCO3- <=> ADP + Orthophosphate + Malonyl-CoA (R00742, EC 6.4.1.2). Catalysed by acetyl-CoA carboxylase, biotin carboxylase subunit: accC (LRS08_19235).
- (R)-Methylmalonyl-CoA <=> Succinyl-CoA (R00833, EC 5.4.99.2). Catalysed by methylmalonyl-CoA mutase: scpA (LRS08_17730).
- Fumarate <=> (S)-Malate. (S)-Malate <=> Fumarate + H2O (R01082, EC 4.2.1.2). Catalysed by fumarate hydratase, class II: fumC (LRS08_04325).
- Pyruvate <=> Phosphoenolpyruvate. ATP + Pyruvate + Orthophosphate <=> AMP + Phosphoenolpyruvate + Diphosphate (R00206, EC 2.7.9.1). Catalysed by pyruvate, orthophosphate dikinase: ppdK (LRS08_03145).
- Succinate <=> Succinyl-CoA. ATP + Succinate + CoA <=> ADP + Orthophosphate + Succinyl-CoA (R00405, EC 6.2.1.5). Catalysed by succinyl-CoA synthetase alpha subunit: sucD (LRS08_13365); succinyl-CoA synthetase beta subunit: sucC (LRS08_08755).
- 2-Oxoglutarate <=> Isocitrate. Isocitrate + NADP+ <=> 2-Oxoglutarate + CO2 + NADPH + H+ (R00267, EC 1.1.1.42). Catalysed by isocitrate dehydrogenase: LRS08_18385.
- Isocitrate <=> Oxalosuccinate. Isocitrate + NADP+ <=> Oxalosuccinate + NADPH + H+ (R01899, EC 1.1.1.42). Catalysed by isocitrate dehydrogenase: LRS08_18385.
- Oxalosuccinate <=> 2-Oxoglutarate. Oxalosuccinate <=> 2-Oxoglutarate + CO2 (R00268, EC 1.1.1.42). Catalysed by isocitrate dehydrogenase: LRS08_18385.
- 2-Oxoglutarate <=> L-Glutamate. L-Glutamate + NADP+ + H2O <=> 2-Oxoglutarate + Ammonia + NADPH + H+ (R00248, EC 1.4.1.13). Catalysed by glutamate synthase (NADPH) large chain: gltB (LRS08_08280).
- 5-Phospho-alpha-D-ribose 1-diphosphate + L-Glutamine <=> 5-Phosphoribosylamine. 5-Phosphoribosylamine + Diphosphate + L-Glutamate <=> L-Glutamine + 5-Phospho-alpha-D-ribose 1-diphosphate + H2O (R01072, EC 2.4.2.14). Catalysed by amidophosphoribosyltransferase: purF (LRS08_15120).
- 5'-Phosphoribosyl-N-formylglycinamide <=> 2-(Formamido)-N1-(5'-phosphoribosyl)acetamidine. ATP + 5'-Phosphoribosyl-N-formylglycinamide + L-Glutamine + H2O <=> ADP + Orthophosphate + 2-(Formamido)-N1-(5'-phosphoribosyl)acetamidine + L-Glutamate (R04463, EC 6.3.5.3). Catalysed by phosphoribosylformylglycinamidine synthase subunit PurS: purS (LRS08_11955); phosphoribosylformylglycinamidine synthase subunit PurL: purL (LRS08_19270).
- 2-(Formamido)-N1-(5'-phosphoribosyl)acetamidine <=> Aminoimidazole ribotide. ATP + 2-(Formamido)-N1-(5'-phosphoribosyl)acetamidine <=> ADP + Orthophosphate + Aminoimidazole ribotide (R04208, EC 6.3.3.1). Catalysed by phosphoribosylformylglycinamidine cyclo-ligase: purM (LRS08_18225).
- 1-(5'-Phosphoribosyl)-5-amino-4-(N-succinocarboxamide)-imidazole <=> 1-(5'-Phosphoribosyl)-5-amino-4-imidazolecarboxamide. 1-(5'-Phosphoribosyl)-5-amino-4-(N-succinocarboxamide)-imidazole <=> Fumarate + 1-(5'-Phosphoribosyl)-5-amino-4-imidazolecarboxamide (R04559, EC 4.3.2.2). Catalysed by adenylosuccinate lyase: purB.
- 3-Phospho-D-glycerate <=> 2-Phospho-D-glycerate. 2-Phospho-D-glycerate <=> 3-Phospho-D-glycerate (R01518, EC 5.4.2.11). Catalysed by 2,3-bisphosphoglycerate-dependent phosphoglycerate mutase: gpmA (LRS08_03510).
- Phosphoenolpyruvate <=> Pyruvate. ATP + Pyruvate <=> ADP + Phosphoenolpyruvate (R00200, EC 2.7.1.40). Catalysed by pyruvate kinase: pyk (LRS08_16350).
- 3-(Imidazol-4-yl)-2-oxopropyl phosphate <=> L-Histidinol phosphate. L-Histidinol phosphate + 2-Oxoglutarate <=> 3-(Imidazol-4-yl)-2-oxopropyl phosphate + L-Glutamate (R03243, EC 2.6.1.9). Catalysed by histidinol-phosphate aminotransferase: hisC (LRS08_08650).
- L-Glutamate <=> L-Glutamyl-tRNA(Glu). tRNA(Glu) + L-Glutamate + ATP <=> L-Glutamyl-tRNA(Glu) + Diphosphate + AMP (R05578, EC 6.1.1.17). Catalysed by glutamyl-tRNA synthetase: gltX (LRS08_08475), gltX (LRS08_13665).
- 5-Aminolevulinate <=> Porphobilinogen. 2 5-Aminolevulinate <=> Porphobilinogen + 2 H2O (R00036, EC 4.2.1.24). Catalysed by porphobilinogen synthase: hemB (LRS08_17675).
- Glycine <=> Ammonia. Glycine + Tetrahydrofolate + NAD+ <=> 5,10-Methylenetetrahydrofolate + Ammonia + CO2 + NADH + H+ (R01221, EC 1.4.1.27). Catalysed by glycine cleavage system T protein (aminomethyltransferase): gcvT (LRS08_03045).
- Malonyl-[acp] methyl ester <=> 3-Ketoglutaryl-[acp] methyl ester. Malonyl-[acp] methyl ester + Malonyl-[acyl-carrier protein] <=> 3-Ketoglutaryl-[acp] methyl ester + CO2 + Acyl-carrier protein (R10115, EC 2.3.1.179). Catalysed by 3-oxoacyl-[acyl-carrier-protein] synthase II: fabF.
- Enoylglutaryl-[acp] methyl ester <=> Glutaryl-[acp] methyl ester. Enoylglutaryl-[acp] methyl ester + NADPH + H+ <=> Glutaryl-[acp] methyl ester + NADP+ (R10118, EC 1.3.1.10). Catalysed by enoyl-[acyl-carrier protein] reductase I: fabI.
- Glutaryl-[acp] methyl ester <=> 3-Ketopimeloyl-[acp] methyl ester. Glutaryl-[acp] methyl ester + Malonyl-[acyl-carrier protein] <=> 3-Ketopimeloyl-[acp] methyl ester + CO2 + Acyl-carrier protein (R10119, EC 2.3.1.179). Catalysed by 3-oxoacyl-[acyl-carrier-protein] synthase II: fabF.
- Enoylpimeloyl-[acp] methyl ester <=> Pimeloyl-[acyl-carrier protein] methyl ester. Enoylpimeloyl-[acp] methyl ester + NADPH + H+ <=> Pimeloyl-[acyl-carrier protein] methyl ester + NADP+ (R10122, EC 1.3.1.10). Catalysed by enoyl-[acyl-carrier protein] reductase I: fabI.
- GTP <=> 2,5-Diamino-6-(5-phospho-D-ribosylamino)pyrimidin-4(3H)-one. GTP + 4 H2O <=> Formate + 2,5-Diamino-6-(5-phospho-D-ribosylamino)pyrimidin-4(3H)-one + 2 Orthophosphate (R00425, EC 3.5.4.25). Catalysed by 3,4-dihydroxy 2-butanone 4-phosphate synthase / GTP cyclohydrolase II: ribB (LRS08_08500).
- D-Ribulose 5-phosphate <=> L-3,4-Dihydroxybutan-2-one 4-phosphate. D-Ribulose 5-phosphate <=> L-3,4-Dihydroxybutan-2-one 4-phosphate + Formate (R07281, EC 4.1.99.12). Catalysed by 3,4-dihydroxy 2-butanone 4-phosphate synthase / GTP cyclohydrolase II: ribB.
- 4-Phospho-L-aspartate <=> L-Aspartate 4-semialdehyde. L-Aspartate 4-semialdehyde + Orthophosphate + NADP+ <=> 4-Phospho-L-aspartate + NADPH + H+ (R02291, EC 1.2.1.11). Catalysed by aspartate-semialdehyde dehydrogenase: LRS08_17800.
- (2S,4S)-4-Hydroxy-2,3,4,5-tetrahydrodipicolinate <=> 2,3,4,5-Tetrahydrodipicolinate. 2,3,4,5-Tetrahydrodipicolinate + NAD+ + H2O <=> (2S,4S)-4-Hydroxy-2,3,4,5-tetrahydrodipicolinate + NADH + H+ (R04198, EC 1.17.1.8). Catalysed by 4-hydroxy-tetrahydrodipicolinate reductase: dapB (LRS08_12705).
- (2S,4S)-4-Hydroxy-2,3,4,5-tetrahydrodipicolinate <=> 2,3,4,5-Tetrahydrodipicolinate. 2,3,4,5-Tetrahydrodipicolinate + NADP+ + H2O <=> (2S,4S)-4-Hydroxy-2,3,4,5-tetrahydrodipicolinate + NADPH + H+ (R04199, EC 1.17.1.8). Catalysed by 4-hydroxy-tetrahydrodipicolinate reductase: dapB.
- D-Xylulose <=> D-Xylulose 5-phosphate. ATP + D-Xylulose <=> ADP + D-Xylulose 5-phosphate (R01639, EC 2.7.1.17). Catalysed by xylulokinase: xylB (LRS08_05765).
- 2,3,4,5-Tetrahydrodipicolinate <=> N-Succinyl-2-L-amino-6-oxoheptanedioate. Succinyl-CoA + 2,3,4,5-Tetrahydrodipicolinate + H2O <=> CoA + N-Succinyl-2-L-amino-6-oxoheptanedioate (R04365, EC 2.3.1.117). Catalysed by 2,3,4,5-tetrahydropyridine-2,6-dicarboxylate N-succinyltransferase: dapD (LRS08_13135).
- L-Cystathionine <=> L-Homocysteine. L-Cystathionine + H2O <=> L-Homocysteine + Ammonia + Pyruvate (R01286, EC 4.4.1.13). Catalysed by cysteine-S-conjugate beta-lyase: metC (LRS08_13070).
- Oxaloacetate <=> Phosphoenolpyruvate. ATP + Oxaloacetate <=> ADP + Phosphoenolpyruvate + CO2 (R00341, EC 4.1.1.49). Catalysed by phosphoenolpyruvate carboxykinase (ATP): LRS08_13785.
- 2-C-Methyl-D-erythritol 2,4-cyclodiphosphate <=> 1-Hydroxy-2-methyl-2-butenyl 4-diphosphate. 2-C-Methyl-D-erythritol 2,4-cyclodiphosphate + 2 Reduced ferredoxin <=> 1-Hydroxy-2-methyl-2-butenyl 4-diphosphate + H2O + 2 Oxidized ferredoxin (R08689, EC 1.17.7.1). Catalysed by (E)-4-hydroxy-3-methylbut-2-enyl-diphosphate synthase: ispG (LRS08_03630).
- 2-C-Methyl-D-erythritol 2,4-cyclodiphosphate <=> 1-Hydroxy-2-methyl-2-butenyl 4-diphosphate. 1-Hydroxy-2-methyl-2-butenyl 4-diphosphate + H2O + Oxidized flavodoxin <=> 2-C-Methyl-D-erythritol 2,4-cyclodiphosphate + Reduced flavodoxin (R10859, EC 1.17.7.3). Catalysed by (E)-4-hydroxy-3-methylbut-2-enyl-diphosphate synthase: ispG.
- Glycine <=> 5-Aminolevulinate. Succinyl-CoA + Glycine <=> 5-Aminolevulinate + CoA + CO2 (R00830, EC 2.3.1.37). Catalysed by 5-aminolevulinate synthase: hemA (LRS08_07480).
- N-Acetyl-L-glutamate <=> N-Acetyl-L-glutamate 5-phosphate. ATP + N-Acetyl-L-glutamate <=> ADP + N-Acetyl-L-glutamate 5-phosphate (R02649, EC 2.7.2.8). Catalysed by acetylglutamate kinase: argB (LRS08_12610).
- N-(L-Arginino)succinate <=> L-Arginine + Fumarate. N-(L-Arginino)succinate <=> Fumarate + L-Arginine (R01086, EC 4.3.2.1). Catalysed by argininosuccinate lyase: argH (LRS08_08820).
- 7-Carboxy-7-carbaguanine <=> 7-Cyano-7-carbaguanine. 2 ATP + Ammonia + 7-Carboxy-7-carbaguanine <=> 2 AMP + 2 Diphosphate + 7-Cyano-7-carbaguanine (R09978, EC 6.3.4.20). Catalysed by 7-cyano-7-deazaguanine synthase: queC (LRS08_03305).
- 7-Cyano-7-carbaguanine <=> 7-Aminomethyl-7-carbaguanine. 7-Aminomethyl-7-carbaguanine + 2 NADP+ <=> 7-Cyano-7-carbaguanine + 2 NADPH + 2 H+ (R07605, EC 1.7.1.13). Catalysed by 7-cyano-7-deazaguanine reductase: queF (LRS08_13080).
- 2-Dehydro-3-deoxy-D-arabino-heptonate 7-phosphate <=> 3-Dehydroquinate. 2-Dehydro-3-deoxy-D-arabino-heptonate 7-phosphate <=> 3-Dehydroquinate + Orthophosphate (R03083, EC 4.2.3.4). Catalysed by 3-dehydroquinate synthase: aroB (LRS08_16425).
- Acetate <=> Acetyl-CoA. ATP + Acetate + CoA <=> AMP + Diphosphate + Acetyl-CoA (R00235, EC 6.2.1.1). Catalysed by acetyl-CoA synthetase: acs (LRS08_17555).
- Hypoxanthine <=> Xanthine. Hypoxanthine + NAD+ + H2O <=> Xanthine + NADH + H+ (R01768, EC 1.17.1.4). Catalysed by xanthine dehydrogenase YagT iron-sulfur-binding subunit: paoA (LRS08_05135), paoA (LRS08_05330).
- Xanthine <=> Urate. Xanthine + NAD+ + H2O <=> Urate + NADH + H+ (R02103, EC 1.17.1.4). Catalysed by xanthine dehydrogenase YagT iron-sulfur-binding subunit: paoA.
- L-Glutamine <=> Carbamoyl phosphate. 2 ATP + L-Glutamine + HCO3- + H2O <=> 2 ADP + Orthophosphate + L-Glutamate + Carbamoyl phosphate (R00575, EC 6.3.5.5). Catalysed by carbamoyl-phosphate synthase large subunit: carB (LRS08_19525).
- Orotate + 5-Phospho-alpha-D-ribose 1-diphosphate <=> Orotidine 5'-phosphate. Orotidine 5'-phosphate + Diphosphate <=> Orotate + 5-Phospho-alpha-D-ribose 1-diphosphate (R01870, EC 2.4.2.10). Catalysed by orotate phosphoribosyltransferase: pyrE (LRS08_10105).
- Ammonia <=> L-Glutamine. ATP + L-Glutamate + Ammonia <=> ADP + Orthophosphate + L-Glutamine (R00253, EC 6.3.1.2). Catalysed by glutamine synthetase: glnA (LRS08_02615).
- L-Tyrosine <=> 3-(4-Hydroxyphenyl)pyruvate. L-Tyrosine + 2-Oxoglutarate <=> 3-(4-Hydroxyphenyl)pyruvate + L-Glutamate (R00734, EC 2.6.1.9). Catalysed by histidinol-phosphate aminotransferase: hisC.
- Iminoaspartate <=> Quinolinate. Quinolinate + 2 H2O + Orthophosphate <=> Iminoaspartate + Glycerone phosphate (R04292, EC 2.5.1.72). Catalysed by quinolinate synthase: nadA (LRS08_00705).
- Molybdopterin <=> Adenylated molybdopterin. ATP + Molybdopterin <=> Diphosphate + Adenylated molybdopterin (R09726, EC 2.7.7.75). Catalysed by molybdopterin adenylyltransferase: moaB (LRS08_00215).
- UDP <=> UTP. ATP + UDP <=> ADP + UTP (R00156, EC 2.7.4.6). Catalysed by nucleoside-diphosphate kinase: ndk.
- CTP <=> CDP. ATP + CDP <=> ADP + CTP (R00570, EC 2.7.4.6). Catalysed by nucleoside-diphosphate kinase: ndk.
- Sulfate <=> Adenylyl sulfate. ATP + Sulfate <=> Diphosphate + Adenylyl sulfate (R00529, EC 2.7.7.4). Catalysed by sulfate adenylyltransferase subunit 2: cysD (LRS08_05535).
- D-erythro-3-Methylmalate <=> 2-Oxobutanoate. 2-Oxobutanoate + CO2 + NADH + H+ <=> D-erythro-3-Methylmalate + NAD+ (R00994, EC 1.1.1.85). Catalysed by 3-isopropylmalate dehydrogenase: leuB (LRS08_03410).
- [Protein]-S8-aminomethyldihydrolipoyllysine + Tetrahydrofolate <=> Dihydrolipoylprotein + 5,10-Methylenetetrahydrofolate + Ammonia (R04125, EC 2.1.2.10). Catalysed by glycine cleavage system T protein (aminomethyltransferase): gcvT.
- UDP-alpha-D-galactose <=> UDP-glucose. UDP-glucose <=> UDP-alpha-D-galactose (R00291, EC 5.1.3.2). Catalysed by UDP-glucose 4-epimerase: galE (LRS08_03825).
- Phenylpyruvate <=> L-Phenylalanine. L-Phenylalanine + 2-Oxoglutarate <=> Phenylpyruvate + L-Glutamate (R00694, EC 2.6.1.9). Catalysed by histidinol-phosphate aminotransferase: hisC.
- (2R,3S)-3-Isopropylmalate <=> (2S)-2-Isopropyl-3-oxosuccinate. (2R,3S)-3-Isopropylmalate + NAD+ <=> (2S)-2-Isopropyl-3-oxosuccinate + NADH + H+ (R04426, EC 1.1.1.85). Catalysed by 3-isopropylmalate dehydrogenase: leuB.
- Ubiquinone + NADH + H+ => Ubiquinol + NAD+. Ubiquinone + NADH + H+ + 4 H+ <=> Ubiquinol + NAD+ + 4 H+ (R11945, EC 7.1.1.2). Catalysed by NADH-quinone oxidoreductase subunit A: ndhC (LRS08_16210); NADH-quinone oxidoreductase subunit B: LRS08_16215; NADH-quinone oxidoreductase subunit F: nuoF (LRS08_16255); NADH-quinone oxidoreductase subunit H: nuoH (LRS08_16265); NADH-quinone oxidoreductase subunit I: nuoI (LRS08_16270); NADH-quinone oxidoreductase subunit K: nuoK (LRS08_16280); NADH-quinone oxidoreductase subunit L: nuoL (LRS08_16285).
- Malonyl-[acyl-carrier protein] + Hexadecanoyl-[acp] <=> 3-Oxostearoyl-[acp]. Hexadecanoyl-[acp] + Malonyl-[acyl-carrier protein] <=> 3-Oxostearoyl-[acp] + Acyl-carrier protein + CO2 (R07762, EC 2.3.1.179). Catalysed by 3-oxoacyl-[acyl-carrier-protein] synthase II: fabF.
- (2E)-Octadecenoyl-[acp] <=> Octadecanoyl-[acyl-carrier protein]. (2E)-Octadecenoyl-[acp] + NADH + H+ <=> Octadecanoyl-[acyl-carrier protein] + NAD+ (R07765, EC 1.3.1.9). Catalysed by enoyl-[acyl-carrier protein] reductase I: fabI.
- Pantetheine 4'-phosphate <=> Dephospho-CoA. Dephospho-CoA + H2O <=> Pantetheine 4'-phosphate + AMP (R03036, EC 3.6.1.9). Catalysed by nucleoside triphosphate diphosphatase: mazG (LRS08_18915).
- Poly-beta-hydroxybutyrate <=> (R)-3-((R)-3-Hydroxybutanoyloxy)butanoate. Poly-beta-hydroxybutyrate + H2O <=> Poly[(R)-3-hydroxybutanoate]x + (R)-3-((R)-3-Hydroxybutanoyloxy)butanoate (R05118, EC 3.1.1.75). Catalysed by poly(3-hydroxybutyrate) depolymerase: phaZ (LRS08_02945).
- L-Glutamate <=> L-Glutamine. L-Glutamine + H2O <=> L-Glutamate + Ammonia (R00256, EC 6.3.5.5). Catalysed by carbamoyl-phosphate synthase large subunit: carB.
- 2-Oxoglutarate <=> L-Glutamate. 2 L-Glutamate + NADP+ <=> L-Glutamine + 2-Oxoglutarate + NADPH + H+ (R00114, EC 1.4.1.13). Catalysed by glutamate synthase (NADPH) large chain: gltB.
- Acetate <=> Acetyl adenylate. ATP + Acetate <=> Diphosphate + Acetyl adenylate (R00316, EC 6.2.1.1). Catalysed by acetyl-CoA synthetase: acs.
- Acetyl adenylate <=> Acetyl-CoA. Acetyl adenylate + CoA <=> AMP + Acetyl-CoA (R00236, EC 6.2.1.1). Catalysed by acetyl-CoA synthetase: acs.
- Pyruvate <=> L-Cysteine. L-Cysteine + H2O <=> Hydrogen sulfide + Pyruvate + Ammonia (R00782, EC 4.4.1.13). Catalysed by cysteine-S-conjugate beta-lyase: metC.
- L-Cystine <=> Thiocysteine. L-Cystine + H2O <=> Pyruvate + Ammonia + Thiocysteine (R02408, EC 4.4.1.13). Catalysed by cysteine-S-conjugate beta-lyase: metC.
- Phosphoenolpyruvate <=> Pyruvate. Nucleoside triphosphate + Pyruvate <=> NDP + Phosphoenolpyruvate (R02320, EC 2.7.1.40). Catalysed by pyruvate kinase: pyk.
- (S)-3-Hydroxyisobutyrate <=> (S)-Methylmalonate semialdehyde. (S)-3-Hydroxyisobutyrate + NAD+ <=> (S)-Methylmalonate semialdehyde + NADH + H+ (R05066, EC 1.1.1.31). Catalysed by 3-hydroxyisobutyrate dehydrogenase: mmsB (LRS08_15640).
- Itaconate <=> Itaconyl-CoA. ATP + Itaconate + CoA <=> ADP + Orthophosphate + Itaconyl-CoA (R02404, EC 6.2.1.5). Catalysed by succinyl-CoA synthetase alpha subunit: sucD; succinyl-CoA synthetase beta subunit: sucC.
- GTP <=> GMP. GTP + H2O <=> GMP + Diphosphate (R00426, EC 3.6.1.9). Catalysed by nucleoside triphosphate diphosphatase: mazG.
- GDP <=> GTP. GTP + Pyruvate <=> GDP + Phosphoenolpyruvate (R00430, EC 2.7.1.40). Catalysed by pyruvate kinase: pyk.
- Tetrahydrofolate <=> 10-Formyltetrahydrofolate. 10-Formyltetrahydrofolate + H2O <=> Formate + Tetrahydrofolate (R00944, EC 3.5.1.10). Catalysed by formyltetrahydrofolate deformylase: purU (LRS08_11040).
- ATP <=> AMP. ATP + H2O <=> AMP + Diphosphate (R00087, EC 3.6.1.9). Catalysed by nucleoside triphosphate diphosphatase: mazG.
- dATP <=> dADP. dATP + Pyruvate <=> dADP + Phosphoenolpyruvate (R01138, EC 2.7.1.40). Catalysed by pyruvate kinase: pyk.
- CTP <=> CMP. CTP + H2O <=> CMP + Diphosphate (R00515, EC 3.6.1.9). Catalysed by nucleoside triphosphate diphosphatase: mazG.
- dCTP <=> dUTP. dCTP + H2O <=> dUTP + Ammonia (R02325, EC 3.5.4.13). Catalysed by dCTP deaminase: dcd (LRS08_12065).
- dUDP <=> dUMP. ATP + dUMP <=> ADP + dUDP (R02098, EC 2.7.4.9). Catalysed by dTMP kinase: tmk.
- UMP <=> UTP. UTP + H2O <=> UMP + Diphosphate (R00662, EC 3.6.1.9). Catalysed by nucleoside triphosphate diphosphatase: mazG.
- UDP-glucose <=> D-Glucose 1-phosphate. UDP-glucose + H2O <=> UMP + D-Glucose 1-phosphate (R00287, EC 3.6.1.9). Catalysed by nucleoside triphosphate diphosphatase: mazG.
- Nicotinate D-ribonucleotide <=> Deamino-NAD+. Deamino-NAD+ + H2O <=> AMP + Nicotinate D-ribonucleotide (R03004, EC 3.6.1.9). Catalysed by nucleoside triphosphate diphosphatase: mazG.
- dGDP <=> dGTP. dGTP + Pyruvate <=> dGDP + Phosphoenolpyruvate (R01858, EC 2.7.1.40). Catalysed by pyruvate kinase: pyk.
- 2-Dehydro-3-deoxy-D-gluconate <=> (4S)-4,6-Dihydroxy-2,5-dioxohexanoate. 2-Dehydro-3-deoxy-D-gluconate + NAD+ <=> (4S)-4,6-Dihydroxy-2,5-dioxohexanoate + NADH + H+ (R01542, EC 1.1.1.127). Catalysed by 2-dehydro-3-deoxy-D-gluconate 5-dehydrogenase: kduD (LRS08_05970).
- dTTP <=> dTMP. dTTP + H2O <=> dTMP + Diphosphate (R11323, EC 3.6.1.9). Catalysed by nucleoside triphosphate diphosphatase: mazG.
- Propanoate <=> Propanoyl-CoA. ATP + Propanoate + CoA <=> AMP + Diphosphate + Propanoyl-CoA (R00925, EC 6.2.1.1). Catalysed by acetyl-CoA synthetase: acs.
- Glutathione disulfide <=> Glutathione. 2 Glutathione + NADP+ <=> Glutathione disulfide + NADPH + H+ (R00115, EC 1.8.1.7). Catalysed by glutathione reductase (NADPH): gor (LRS08_10420).
- ITP <=> IMP. ITP + H2O <=> IMP + Diphosphate (R00720, EC 3.6.1.66, 3.6.1.8). Catalysed by nucleoside triphosphate diphosphatase: mazG.
- ITP <=> IDP. ATP + IDP <=> ADP + ITP (R00722, EC 2.7.4.6). Catalysed by nucleoside-diphosphate kinase: ndk.
- Acyl-[acyl-carrier protein] <=> trans-2,3-Dehydroacyl-[acyl-carrier protein]. Acyl-[acyl-carrier protein] + NADP+ <=> trans-2,3-Dehydroacyl-[acyl-carrier protein] + NADPH + H+ (R01404, EC 1.3.1.10). Catalysed by enoyl-[acyl-carrier protein] reductase I: fabI.
- Nicotinamide D-ribonucleotide <=> NAD+. NAD+ + H2O <=> AMP + Nicotinamide D-ribonucleotide (R00103, EC 3.6.1.9). Catalysed by nucleoside triphosphate diphosphatase: mazG.
- Carbamate <=> Carbamoyl phosphate. ATP + Carbamate <=> ADP + Carbamoyl phosphate (R01395, EC 6.3.5.5). Catalysed by carbamoyl-phosphate synthase large subunit: carB.
- Glutaminyl-tRNA <=> L-Glutamyl-tRNA(Gln). Glutaminyl-tRNA + L-Glutamate + Orthophosphate + ADP <=> L-Glutamyl-tRNA(Gln) + L-Glutamine + ATP + H2O (R03905, EC 6.3.5.7). Catalysed by aspartyl-tRNA(Asn)/glutamyl-tRNA(Gln) amidotransferase subunit B: gatB (LRS08_00535).
- L-Selenocystathionine <=> Selenohomocysteine. L-Selenocystathionine + H2O <=> Selenohomocysteine + Ammonia + Pyruvate (R04941, EC 4.4.1.13). Catalysed by cysteine-S-conjugate beta-lyase: metC.
- Acyl-[acyl-carrier protein] + Malonyl-[acyl-carrier protein] <=> 3-Oxoacyl-[acyl-carrier protein] + CO2 + Acyl-carrier protein (R02768, EC 2.3.1.179). Catalysed by 3-oxoacyl-[acyl-carrier-protein] synthase II: fabF.

Other genes on the map
- atpA (LRS08_13475): F-type H+/Na+-transporting ATPase subunit alpha [K02111; EC 7.1.2.2, 7.2.2.1]
- atpD (LRS08_13460): F-type H+/Na+-transporting ATPase subunit beta [K02112; EC 7.1.2.2, 7.2.2.1]
- ctaD (LRS08_10115): cytochrome c oxidase subunit I [K02274; EC 7.1.1.9]

The pathway described above: Metabolic pathways - Sphingomonas sp. J315
KEGG pathway spjn01100
Class: Pathway map

Modules complete in this genome
- De novo purine biosynthesis, PRPP + glutamine => IMP (M00048)
- Adenine ribonucleotide biosynthesis, IMP => ADP,ATP (M00049)
- Cytochrome c oxidase, prokaryotes (M00155)
